Geobacter_metallireducens_GS-15_SEED_model (yw595/SEED): Isoleucine degradation
Organism: Geobacter metallireducens
8 reactions and 24 genes.

- 2-Oxoglutarate + L-Isoleucine <=> L-Glutamate + 3MOP in the cytosol. L-Isoleucine:2-oxoglutarate aminotransferase (EC 2.6.1.42), encoded by peg.3023.
- TPP + H+ + 3MOP => CO2 + 2-Methyl-1-hydroxybutyl-TPP in the cytosol. rxn07434 (EC 1.2.4.4), encoded by peg.2674 and peg.2675.
- Lipoamide + 2-Methyl-1-hydroxybutyl-TPP <=> TPP + S-(2-Methylbutanoyl)-dihydrolipoamide-E in the cytosol. rxn07435 (EC 1.2.4.4), encoded by peg.2674 and peg.2675.
- Dihydrolipoamide + 2-Methylbutyryl-CoA <=> CoA + S-(2-Methylbutanoyl)-dihydrolipoamide-E in the cytosol. (S)-2-methylbutanoyl-CoA:enzyme N6-(dihydrolipoyl)lysine (EC 2.3.1.168), encoded by peg.2676.
- 2-methyl-3-hydroxy-butyryl-CoA <=> H2O + Tiglyl-CoA in the cytosol. (2S,3S)-3-Hydroxy-2-methylbutanoyl-CoA hydro-liase (EC 4.2.1.17), encoded by (peg.1537) or (peg.1540) or (peg.1545) or (peg.1670) or (peg.1902) or (peg.3260) or (peg.934).
- NAD + 2-methyl-3-hydroxy-butyryl-CoA <=> NADH + H+ + 2-Methylacetoacetyl-CoA in the cytosol. (2S,3S)-3-hydroxy-2-methylbutanoyl-CoA:NAD+ oxidoreductase (EC 1.1.1.35), encoded by (peg.1536) or (peg.1685) or (peg.2034) or (peg.2258).
- Acetyl-CoA + Propionyl-CoA <=> CoA + 2-Methylacetoacetyl-CoA in the cytosol. Propanoyl-CoA:acetyl-CoA C-acyltransferase (EC 2.3.1.16), encoded by (peg.1671) or (peg.1687) or (peg.2036) or (peg.2249) or (peg.2256).
- O2 + 2 2-Methylbutyryl-CoA => 2 H2O + 2 Tiglyl-CoA in the cytosol. (S)-2-methylbutanoyl-CoA:oxygen 2,3-oxidoreductase (EC 1.3.99.2), encoded by (peg.2027) or (peg.2032) or (peg.3282 and peg.3283).

Genes: peg.3023, peg.2674, peg.2675, peg.2676, peg.1537, peg.1540, peg.1545, peg.1670, peg.1902, peg.3260, peg.934, peg.1536, peg.1685, peg.2034, peg.2258, peg.1671, peg.1687, peg.2036, peg.2249, peg.2256, peg.2027, peg.2032, peg.3282, peg.3283